One subsystem of BiGGr 562_19131, a genome-scale metabolic model of Escherichia coli (genome 562.19131): 16 reactions and 16 genes.
The model file names no subsystems; reactions are grouped by the subsystem or pathway that their identifiers have in BiGG, VMH, KEGG or MetaCyc, so a group may be only a fragment of its pathway.

reaction | equation | compartment | EC | gene rule | PMID
3-isopropylmalate dehydrogenase | (2R,3S)-3-isopropylmalate(2-) + NAD(1-) => (2S)-2-isopropyl-3-oxosuccinate(2-) + hydron + NADH(2-) | cytosol | 1.1.1.85 | OLBINIAE_04117 or OLBINIAE_02122 | -
2-Oxo-4-methyl-3-carboxypentanoate decarboxylation | (2S)-2-isopropyl-3-oxosuccinate(2-) + hydron => 4-methyl-2-oxopentanoate + CO2 | cytosol | 1.1.1.85 | none (spontaneous) | -
leucine transaminase (irreversible) | 4-methyl-2-oxopentanoate + L-glutamate(1-) => 2-oxoglutarate(2-) + L-leucine zwitterion | cytosol | 2.6.1.42, 2.6.1.6, 2.6.1.67 | OLBINIAE_05016 or OLBINIAE_04722 | -
isoleucine transaminase | 2-oxoglutarate(2-) + L-isoleucine zwitterion <=> (S)-3-methyl-2-oxovalerate + L-glutamate(1-) | cytosol | 2.6.1.42 | OLBINIAE_05016 | -
valine transaminase | 2-oxoglutarate(2-) + L-valine zwitterion <=> 3-methyl-2-oxobutanoate + L-glutamate(1-) | cytosol | 2.6.1.42, 2.6.1.6 | OLBINIAE_05016 | -
2-isopropylmalate synthase | 3-methyl-2-oxobutanoate + acetyl-CoA(4-) + H2O => (2S)-2-isopropylmalate(2-) + coenzyme A(4-) + hydron | cytosol | 2.3.3.13 | OLBINIAE_04116 | -
2-isopropylmalate hydratase | 2-isopropylmaleate(2-) + H2O <=> (2S)-2-isopropylmalate(2-) | cytosol | 4.2.1.33 | OLBINIAE_04119 and OLBINIAE_04118 | -
2-aceto-2-hydroxybutanoate synthase | 2-oxobutanoate + hydron + pyruvate => (S)-2-acetyl-2-hydroxybutanoate + CO2 | cytosol | 2.2.1.6 | (OLBINIAE_00033 and OLBINIAE_00032) or (OLBINIAE_04114 and OLBINIAE_04113) | -
ketol-acid reductoisomerase (2-Acetolactate) | (S)-2-acetyl-2-hydroxybutanoate + hydron + NADPH(4-) <=> (2R,3R)-2,3-dihydroxy-3-methylpentanoate + NADP(3-) | cytosol | 1.1.1.86 | OLBINIAE_05012 | -
Dihydroxy-acid dehydratase (2,3-dihydroxy-3-methylpentanoate) | (2R,3R)-2,3-dihydroxy-3-methylpentanoate => (S)-3-methyl-2-oxovalerate + H2O | cytosol | 4.2.1.9 | OLBINIAE_05015 | -
ketol-acid reductoisomerase (2,3-dihydroxy-3-methylbutanoate) | (R)-2,3-dihydroxy-3-methylbutanoate + NADP(3-) <=> (2S)-2-hydroxy-2-methyl-3-oxobutanoate + hydron + NADPH(4-) | cytosol | 1.1.1.383, 1.1.1.86 | OLBINIAE_05012 | -
acetolactate synthase | hydron + 2 pyruvate => (2S)-2-hydroxy-2-methyl-3-oxobutanoate + CO2 | cytosol | 2.2.1.6 | (OLBINIAE_04114 and OLBINIAE_04113) or (OLBINIAE_00033 and OLBINIAE_00032) | -
Valine-pyruvate aminotransferase | 3-methyl-2-oxobutanoate + L-alanine <=> pyruvate + L-valine zwitterion | cytosol | 2.6.1.66 | OLBINIAE_00144 | -
dihydroxy-acid dehydratase (2,3-dihydroxy-3-methylbutanoate) | (R)-2,3-dihydroxy-3-methylbutanoate => 3-methyl-2-oxobutanoate + H2O | cytosol | 4.2.1.9 | OLBINIAE_05015 | -
3-isopropylmalate dehydratase | (2R,3S)-3-isopropylmalate(2-) <=> 2-isopropylmaleate(2-) + H2O | cytosol | 4.2.1.33 | OLBINIAE_04119 and OLBINIAE_04118 | -
L-threonine deaminase | L-threonine zwitterion => 2-oxobutanoate + ammonium | cytosol | 4.3.1.19 | OLBINIAE_05014 or OLBINIAE_00627 | -

Genes: OLBINIAE_05016, OLBINIAE_04119, OLBINIAE_04118, OLBINIAE_00033, OLBINIAE_00032, OLBINIAE_04114, OLBINIAE_04113, OLBINIAE_05015, OLBINIAE_04722, OLBINIAE_04117, OLBINIAE_02122, OLBINIAE_05012, OLBINIAE_04116, OLBINIAE_05014, OLBINIAE_00627, OLBINIAE_00144

Subsystem: Valine, leucine, and isoleucine metabolism